Lysine metabolism in Staphylococcus aureus M0396
Subsystem of AGORA2 Staphylococcus aureus M0396, a genome-scale metabolic model of Staphylococcus aureus M0396, version 2.01. It holds 8 reactions and 9 genes.

- L-Aspartate 4-semialdehyde + Pyruvate <-> 4-hydroxy-tetrahydrodipicolinate + H2O + H+ in the cytosol. 4-hydroxy-tetrahydrodipicolinate synthase, encoded by 1158529.3.1459.peg.
- 4-hydroxy-tetrahydrodipicolinate + H+ + NADH <-> H2O + NAD+ + 2,3,4,5-Tetrahydrodipicolinate in the cytosol. 4-hydroxy-tetrahydrodipicolinate reductase, encoded by 1158529.3.1460.peg.
- L-glutamate + H2O + H+ + 2,3,4,5-Tetrahydrodipicolinate -> LL-2,6-Diaminoheptanedioate + 2-Oxoglutarate in the cytosol. L,L-diaminopimelate aminotransferase (irreversible), encoded by 1158529.3.1461.peg.
- LL-2,6-Diaminoheptanedioate <-> meso-2,6-Diaminoheptanedioate in the cytosol. diaminopimelate epimerase (EC 5.1.1.7), encoded by UI7_RS11220.
- meso-2,6-Diaminoheptanedioate + H+ -> CO2 + L-lysine in the cytosol. diaminopimelate decarboxylase (EC 4.1.1.20), encoded by 1158529.3.1400_21.peg or 1158529.3.1804_21.peg.
- H+ + L-lysine -> 1,5-Diaminopentane + CO2 in the cytosol. lysine decarboxylase (EC 4.1.1.18), encoded by UI7_RS06985.
- 2-Oxoglutarate + N6-Acetyl-LL-2,6-diaminoheptanedioate <-> N Acetyl L 2 amino 6 oxopimelate + L-glutamate in the cytosol. Acetyl-L,L-diaminopimelate aminotransferase (EC 2.6.1.-), encoded by 1158529.3.1462.peg.
- H2O + N6-Acetyl-LL-2,6-diaminoheptanedioate -> LL-2,6-Diaminoheptanedioate + Acetate in the cytosol. N-acetyl-L,L-diaminopimelate deacetylase irreversible, encoded by 1158529.3.1463_18.peg.